Geraniol degradation in Rhodopseudomonas palustris CGA009
Subsystem of Rhodopseudomonas_palustris_CGA009 (jacksoncomes/CGA009_PHA_Modeling), a genome-scale metabolic model of Rhodopseudomonas palustris CGA009. It holds 13 reactions and 15 genes.

reaction | equation | compartment | EC | gene rule | PMID
citronellol dehydrogenase | beta-Citronellol + NAD => (R)-(+)-Citronellal + H + NADH | cytosol | - | RPA0024 | -
citronellol dehydrogenase | (R)-(+)-Citronellal + H2O + NAD => Citronellate + 2 H + NADH | cytosol | - | RPA0024 | -
citronellyl-CoA synthetase | ATP + Citronellate + CoA + H => AMP + Citronellyl-CoA + Diphosphate | cytosol | - | RPA4592 | -
citronellyl-CoA dehydrogenase | Citronellyl-CoA + NAD => Geranoyl-CoA + H + NADH | cytosol | - | RPA2138 | -
geranoyl-CoA:carbon-dioxide ligase (ADP-forming) | ATP + Geranoyl-CoA + HCO3- => ADP + H + Isohexenyl-glutaconyl-CoA + Orthophosphate | cytosol | 6.4.1.5 | RPA2143 and RPA2144 | -
3-(4-methylpent-3-en-1-yl)-pent-2-enedioyl-CoA hydro-lyase | H2O + Isohexenyl-glutaconyl-CoA <=> 3-Hydroxy-3-(4-methylpent-3-en-1-yl)glutaryl-CoA | cytosol | 4.2.1.57 | RPA2145 | -
3-hydroxy-3-(4-methylpent-3-en-1-yl)glutaryl-CoA acetate-lyase (7-methyl-3-oxooct-6-enoyl-CoA-forming) | 3-Hydroxy-3-(4-methylpent-3-en-1-yl)glutaryl-CoA <=> 7-Methyl-3-oxo-6-octenoyl-CoA + Acetate | cytosol | 4.1.3.4 | RPA2540 | -
7-methyl-3-oxo-6-octenoyl-CoA:acetyl-CoA C-acyltransferase | 7-Methyl-3-oxo-6-octenoyl-CoA + CoA <=> 5-Methylhex-4-enoyl-CoA + Acetyl-CoA | cytosol | 2.3.1.16 | RPA0513 | -
3-methylcrotonyl-CoA:acetyl-CoA C-acyltransferase | 5-Methyl-3-oxo-4-hexenoyl-CoA + CoA <=> 3-Methylcrotonyl-CoA + Acetyl-CoA + H | cytosol | 2.3.1.16 | RPA0513 | -
citronellol dehydrogenase | (-)-Citronellol + NAD => (S)-(-)-Citronellal + H + NADH | cytosol | - | RPA0024 | -
citronellol dehydrogenase | (S)-(-)-Citronellal + H2O + NAD => Citronellate + 2 H + NADH | cytosol | - | RPA0024 | -
3-hydroxy-5-methylhex-4-enoyl-CoA hydro-lyase | (2E)-5-Methylhexa-2,4-dienoyl-CoA + H2O <=> 3-Hydroxy-5-methylhex-4-enoyl-CoA | cytosol | 4.2.1.17 | (RPA0383) or (RPA0650) or (RPA0818) or (RPA1238) or (RPA1811) or (RPA3447) or (RPA462) | -
3-hydroxy-5-methylhex-4-enoyl-CoA:NAD+ oxidoreductase | 3-Hydroxy-5-methylhex-4-enoyl-CoA + NAD <=> 5-Methyl-3-oxo-4-hexenoyl-CoA + H + NADH | cytosol | 1.1.1.35 | RPA0818 | -